Andres (Talon-Jost/SynCom): phosphate acquisition
Organism: an organism or community that the file does not name
5 reactions and 4 genes.

1. NADP+ 2'-phosphohydrolase, EC 3.1.3.2
   H2O + NADP -> Phosphate + NAD  (cytosol)
   Genes: gnl_DSMZ_unitig_0_quiver_consensus_1357004_1357747 or gnl_DSMZ_unitig_0_quiver_consensus_5978647_5980140

2. Riboflavin-5-phosphate phosphohydrolase (acid optimum), EC 3.1.3.2
   H2O + FMN -> Phosphate + Riboflavin  (cytosol)
   Genes: gnl_DSMZ_unitig_0_quiver_consensus_1357004_1357747 or gnl_DSMZ_unitig_0_quiver_consensus_5978647_5980140

3. Glycerone phosphate phosphohydrolase (alkaline optimum), EC 3.1.3.2
   H2O + Glycerone-phosphate -> Phosphate + Glycerone  (cytosol)
   Genes: gnl_DSMZ_unitig_0_quiver_consensus_1357004_1357747 or gnl_DSMZ_unitig_0_quiver_consensus_3845212_3844103 or gnl_DSMZ_unitig_0_quiver_consensus_3846544_3845435 or gnl_DSMZ_unitig_0_quiver_consensus_5978647_5980140

4. thiamin monophosphate phosphohydrolase, EC 3.1.3.2
   H2O + Thiamine phosphate -> Phosphate + Thiamin  (cytosol)
   Genes: gnl_DSMZ_unitig_0_quiver_consensus_1357004_1357747 or gnl_DSMZ_unitig_0_quiver_consensus_3845212_3844103 or gnl_DSMZ_unitig_0_quiver_consensus_3846544_3845435 or gnl_DSMZ_unitig_0_quiver_consensus_5978647_5980140

5. 4-Nitrophenyl phosphate phosphohydrolase, EC 3.1.3.2
   H2O + 4-Nitrophenyl phosphate -> Phosphate + PNP  (cytosol)
   Genes: gnl_DSMZ_unitig_0_quiver_consensus_1357004_1357747 or gnl_DSMZ_unitig_0_quiver_consensus_3845212_3844103 or gnl_DSMZ_unitig_0_quiver_consensus_3846544_3845435 or gnl_DSMZ_unitig_0_quiver_consensus_5978647_5980140